Cholesterol biosynthesis 3 (Kandustch-Russell pathway) in Homo sapiens
Subsystem of blankName (saracardoso/Metabolic_Models), a genome-scale metabolic model of Homo sapiens. It holds 16 reactions and 9 genes.

reaction | equation | compartment | EC | gene rule | PMID
MAR01535 | H+ + lanosterol + NADPH → 24,25-dihydrolanosterol + NADP+ | cytosol | 1.3.1.72 | DHCR24 | -
MAR01536 | 24,25-dihydrolanosterol + H+ + NADPH + O2 → 4,4-dimethyl-14alpha-hydroxymethyl-5alpha-cholesta-8-en-3beta-ol + H2O + NADP+ | cytosol | 1.14.13.70 | CYP51A1 | -
MAR01538 | 4,4-dimethyl-14alpha-hydroxymethyl-5alpha-cholesta-8-en-3beta-ol + H+ + NADPH + O2 → 4,4-dimethyl-14alpha-formyl-5alpha-cholesta-8-en-3beta-ol + 2 H2O + NADP+ | cytosol | 1.14.13.70 | CYP51A1 | -
MAR01539 | 4,4-dimethyl-14alpha-formyl-5alpha-cholesta-8-en-3beta-ol + NADPH + O2 → 4,4-dimethyl-5alpha-cholesta-8,14-dien-3-beta-ol + formate + H2O + NADP+ | cytosol | 1.14.13.70 | CYP51A1 | -
MAR01540 | 4,4-dimethyl-5alpha-cholesta-8,14-dien-3-beta-ol + H+ + NADPH → 4,4-dimethyl-5alpha-cholesta-8-en-3-beta-ol + NADP+ | cytosol | 1.3.1.70 | LBR or TM7SF2 | 11111101
MAR01543 | 4,4-dimethyl-5alpha-cholesta-8-en-3-beta-ol + H+ + NADPH + O2 → 4alpha-hydroxymethyl-4beta-methyl-5alpha-cholesta-8-en-3beta-ol + H2O + NADP+ | cytosol | 1.14.13.72 | MSMO1 or FAXDC2 | -
MAR01544 | 4alpha-hydroxymethyl-4beta-methyl-5alpha-cholesta-8-en-3beta-ol + H+ + NADPH + O2 → 4alpha-formyl-4beta-methyl-5alpha-cholesta-8-en-3beta-ol + 2 H2O + NADP+ | cytosol | 1.14.13.72 | MSMO1 or FAXDC2 | -
MAR01545 | 4alpha-formyl-4beta-methyl-5alpha-cholesta-8-en-3beta-ol + H+ + NADPH + O2 → 4alpha-carboxy-4beta-methyl-5alpha-cholesta-8-en-3beta-ol + H2O + NADP+ | cytosol | 1.14.13.72 | MSMO1 or FAXDC2 | -
MAR01546 | 4alpha-carboxy-4beta-methyl-5alpha-cholesta-8-en-3beta-ol + NADP+ → 4alpha-methyl-5alpha-cholesta-8-en-3-one + CO2 + H+ + NADPH | cytosol | 1.1.1.170 | NSDHL | -
MAR01547 | 4alpha-methyl-5alpha-cholesta-8-en-3-one + H+ + NADPH → 4alpha-methyl-cholesta-8-enol + NADP+ | cytosol | 1.1.1.270 | HSD17B7 | -
MAR01548 | 4alpha-methyl-cholesta-8-enol + H+ + NADPH + O2 → 4alpha-hydroxymethyl-5alpha-cholesta-8-en-3beta-ol + H2O + NADP+ | cytosol | 1.14.13.72 | MSMO1 or FAXDC2 | -
MAR01549 | 4alpha-hydroxymethyl-5alpha-cholesta-8-en-3beta-ol + H+ + NADPH + O2 → 4alpha-formyl-5alpha-cholesta-8-en-3beta-ol + 2 H2O + NADP+ | cytosol | 1.14.13.72 | MSMO1 or FAXDC2 | -
MAR01550 | 4alpha-formyl-5alpha-cholesta-8-en-3beta-ol + H+ + NADPH + O2 → 4alpha-carboxy-5alpha-cholesta-8-en-3beta-ol + H2O + NADP+ | cytosol | 1.14.13.72 | MSMO1 or FAXDC2 | -
MAR01551 | 4alpha-carboxy-5alpha-cholesta-8-en-3beta-ol + NADP+ → 5alpha-cholesta-8-en-3-one + CO2 + H+ + NADPH | cytosol | 1.1.1.170 | NSDHL | -
MAR01552 | 5alpha-cholesta-8-en-3-one + H+ + NADPH → cholestenol + NADP+ | cytosol | 1.1.1.270 | HSD17B7 | -
MAR01553 | cholestenol → lathosterol | cytosol | 5.3.3.5 | EBP | 11111101, 12133002, 4475632, 5810070